Exchange and demand reactions in Odoribacter splanchnicus
Subsystem of 28118.6 (emmamglass/PATHGENN), a genome-scale metabolic model of Odoribacter splanchnicus. It holds 44 reactions.

Boundary reactions, extracellular, both ways: Cl-; Ca2+; Nicotinamide; Fe2+; L-Valine; L-Isoleucine; L-Tyrosine; Pyridoxol; Na+; L-Methionine; L-Lysine; L-Tryptophan; Co2+; Mg; Folate; Mn2+; Riboflavin; Thyminose; BIOT; K+; PAN; L-Arginine; H2O; L-Leucine; Phosphate; L-Alanine; L-Asparagine; L-Aspartate; L-Cysteine; L-Glutamine; L-Glutamate; Glycine; L-Histidine; L-Phenylalanine; L-Proline; L-Serine; L-Threonine; D-Glucose; HYXN.
Boundary reactions, cytosol, both ways: Sulfate; 2-Oxoglutarate; Oxaloacetate; N2.
Boundary reactions, cytosol, leaves the system: Biomass.